SRR9275104.asm1 (Gibbons-Lab/2021_microbiome_course_data): Methionine Metabolism
Organism: an organism or community that the file does not name
25 reactions and 15 genes.
The model file names no subsystems; reactions are grouped by the subsystem or pathway that their identifiers have in BiGG, VMH, KEGG or MetaCyc, so a group may be only a fragment of its pathway.

- Acetyl-CoA + L-Homoserine -> O Acetyl L homoserine + Coenzyme A in the cytosol. Homoserine O trans acetylase (EC 2.3.1.31), encoded by k141_29_64 or k141_30_212.
- O Acetyl L homoserine + Methanethiol -> Acetate + H+ + L-Methionine in the cytosol. O acetylhomoserine  thiol  lyase (EC 2.5.1.49), encoded by k141_30_212 or k141_30_25.
- Acetate + H+ + L-Homocysteine + Sulfite + Oxidized thioredoxin -> O Acetyl L homoserine + Reduced thioredoxin + Thiosulfate in the cytosol. HCYSS2, encoded by k141_30_212.
- O Acetyl L homoserine + Hydrogen sulfide -> Acetate + H+ + L-Homocysteine in the cytosol. O acetylhomoserine  thiol  lyase (EC 2.5.1.49), encoded by k141_30_103 or k141_30_212 or k141_30_25.
- O Acetyl L homoserine + L-Cysteine <-> Acetate + L-Cystathionine + H+ in the cytosol. Metb1 (rev) (EC 2.5.1.48), encoded by k141_30_103 or k141_30_120.
- L-Cystathionine + H2O -> 2-Oxobutanoate + L-Cysteine + Ammonium in the cytosol. Cystathionine g lyase (EC 4.4.1.1), encoded by k141_30_103 or k141_30_120 or k141_30_25.
- L-Cysteine + O-Succinyl-L-homoserine -> L-Cystathionine + H+ + Succinate in the cytosol. O-succinylhomoserine lyase (L-cysteine) (EC 2.5.1.48), encoded by k141_30_103 or k141_30_120 or k141_30_212 or k141_30_25.
- L-Cystathionine + H2O -> L-Homocysteine + Ammonium + Pyruvate in the cytosol. Cystathionine b-lyase (EC 4.4.1.8), encoded by k141_23_20 or k141_30_103 or k141_30_120.
- L-Homocysteine + L-Serine -> L-Cystathionine + H2O in the cytosol. Cystathionine beta synthase (EC 4.2.1.22), encoded by k141_30_102.
- S-Adenosyl-L-methionine + L-Homocysteine -> S-Adenosyl-L-homocysteine + H+ + L-Methionine in the cytosol. Homocysteine S-methyltransferase (EC 2.1.1.10), encoded by k141_46_104 or k141_46_232.
- S-Adenosyl-L-homocysteine + H2O -> Adenine + S-Ribosyl-L-homocysteine in the cytosol. S-adenosylhomocysteine nucleosidase (EC 3.2.2.9), encoded by k141_30_109 or k141_50_111.
- S-Ribosyl-L-homocysteine -> 4,5-dihydroxy-2,3-pentanedione + L-Homocysteine in the cytosol. S-ribosylhomocysteine cleavage enzyme (EC 4.4.1.21), encoded by k141_30_105.
- L-Homocysteine + S-Methyl-L-methionine -> H+ + 2 L-Methionine in the cytosol. Homocysteine Methyltransferase (EC 2.1.1.10), encoded by k141_46_232.
- ATP + H2O + L-Methionine -> S-Adenosyl-L-methionine + Phosphate + Diphosphate in the cytosol. Methionine adenosyltransferase (EC 2.5.1.6), encoded by k141_30_155.
- S-Adenosyl-L-methionine + Cytosine <-> 5-Methylcytosine + S-Adenosyl-L-homocysteine + H+ in the cytosol. Cytosine 5 methyltransferase (EC 2.1.1.37), no gene assigned.
- H2O + L-Methionine -> 2-Oxobutanoate + Methanethiol + Ammonium in the cytosol. Methionine g lyase (EC 4.4.1.11), encoded by k141_30_103 or k141_30_120 or k141_30_212.
- L-Homocysteine + 5 Methyltetrahydropteroyltri L glutamate C25H36N8O12 <-> Tetrahydropteroyltri L glutamate C24H34N8O12 + L-Methionine in the cytosol. MS_1, encoded by k141_54_115.
- 5-Methyltetrahydrofolate + L-Homocysteine -> H+ + L-Methionine + 5,6,7,8-Tetrahydrofolate in the cytosol. Methionine synthase (EC 2.1.1.13), encoded by k141_56_106.
- L-Homocysteine + 5 Methyltetrahydropteroyltri L glutamate C25H36N8O12 -> Tetrahydropteroyltri L glutamate C24H34N8O12 + L-Methionine in the cytosol. 5 methyltetrahydropteroyltriglutamate homocysteine S methyltransferase (EC 2.1.1.14), encoded by k141_56_106.
- Hydrogen sulfide + O-Succinyl-L-homoserine <-> L-Homocysteine + Succinate + H+ in the cytosol. O succinylhomoserine lyase  H2S (EC 2.5.1.-, 2.5.1.48), encoded by k141_30_103 or k141_30_120.
- Hydrogen sulfide + O-Succinyl-L-homoserine <-> H+ + L-Homocysteine + Succinate in the cytosol. O-succinylhomoserine lyase (H2S) (EC 2.5.1.-, 2.5.1.48), encoded by k141_30_103 or k141_30_212.
- L-Methionine Sulfoxide + Reduced thioredoxin -> H2O + L-Methionine + Oxidized thioredoxin in the cytosol. L-methionine-S-oxide reductase (EC 1.8.4.13, 1.8.4.14), no gene assigned.
- L-methionine-R-sulfoxide + Reduced thioredoxin -> H2O + L-Methionine + Oxidized thioredoxin in the cytosol. L-methionine-R-sulfoxide reductase (EC 1.8.4.14), no gene assigned.
- L-Homoserine + Succinyl-CoA -> Coenzyme A + O-Succinyl-L-homoserine in the cytosol. Homoserine O-succinyltransferase (EC 2.3.1.46), encoded by k141_29_64.
- H2O + O-Succinyl-L-homoserine -> 2-Oxobutanoate + H+ + Ammonium + Succinate in the cytosol. O succinylhomoserine lyase  elimination   reversible (EC 2.5.1.48, 4.2.99.9), encoded by k141_30_103 or k141_30_120.